# Cardiolipin Biosynthesis CL(22:6(4Z,7Z,10Z,13Z,16Z,19Z)/20:2(11Z,14Z)/18:2(9Z,12Z)/20:4(5Z,8Z,11Z,14Z)) (SMP0247826)

Organism: Homo sapiens
Category: Metabolite Pathway / Metabolic

## Summary
Cardiolipin (CL) is an important component of the inner mitochondrial membrane where it constitutes about 20% of the total lipid composition. It is essential for the optimal function of numerous enzymes that are involved in mitochondrial energy metabolism (Wikipedia). Cardiolipin biosynthesis occurs mainly in the mitochondria, but there also exists an alternative synthesis route for CDP-diacylglycerol that takes place in the endoplasmic reticulum. This second route may supplement this pathway. All membrane-localized enzymes are coloured dark green in the image. First, dihydroxyacetone phosphate (or glycerone phosphate) from glycolysis is used by the cytosolic enzyme glycerol-3-phosphate dehydrogenase [NAD(+)] to synthesize sn-glycerol 3-phosphate. Second, the mitochondrial outer membrane enzyme glycerol-3-phosphate acyltransferase esterifies an acyl-group to the sn-1 position of sn-glycerol 3-phosphate to form 1-acyl-sn-glycerol 3-phosphate (lysophosphatidic acid or LPA). Third, the enzyme 1-acyl-sn-glycerol-3-phosphate acyltransferase converts LPA into phosphatidic acid (PA or 1,2-diacyl-sn-glycerol 3-phosphate) by esterifying an acyl-group to the sn-2 position of the glycerol backbone. PA is then transferred to the inner mitochondrial membrane to continue cardiolipin synthesis. Fourth, magnesium-dependent phosphatidate cytidylyltransferase catalyzes the conversion of PA into CDP-diacylglycerol. Fifth, CDP-diacylglycerol--glycerol-3-phosphate 3-phosphatidyltransferase synthesizes phosphatidylglycerophosphate (PGP). Sixth, phosphatidylglycerophosphatase and protein-tyrosine phosphatase dephosphorylates PGP to form phosphatidylglycerol (PG). Last, cardiolipin synthase catalyzes the synthesis of cardiolipin by transferring a phosphatidyl group from a second CDP-diacylglycerol to PG. It requires a divalent metal cation cofactor.

## Reactions among these elements
1. Dihydroxyacetone phosphate + NADH => Glycerol 3-phosphate + NAD; catalyst: Glycerol-3-phosphate dehydrogenase [NAD(+)], cytoplasmic (GPD1)
2. Docosahexaenoyl-CoA + Glycerol 3-phosphate => Coenzyme A + LysoPA(22:6(4Z,7Z,10Z,13Z,16Z,19Z)/0:0); catalyst: Glycerol-3-phosphate acyltransferase (GPAM)
3. LysoPA(22:6(4Z,7Z,10Z,13Z,16Z,19Z)/0:0) + Eicosadienoyl-CoA => PA(22:6(4Z,7Z,10Z,13Z,16Z,19Z)/20:2(11Z,14Z)) + Coenzyme A; catalyst: 1-Acyl-sn-glycerol-3-phosphate acyltransferase epsilon (AGPAT5)
4. Cytidine triphosphate + PA(22:6(4Z,7Z,10Z,13Z,16Z,19Z)/20:2(11Z,14Z)) => Pyrophosphate + CDP-DG(22:6(4Z,7Z,10Z,13Z,16Z,19Z)/20:2(11Z,14Z)); catalyst: Phosphatidate cytidylyltransferase 2 (CDS2)
5. CDP-DG(22:6(4Z,7Z,10Z,13Z,16Z,19Z)/20:2(11Z,14Z)) + Glycerol 3-phosphate => PGP(22:6(4Z,7Z,10Z,13Z,16Z,19Z)/20:2(11Z,14Z)) + Cytidine monophosphate; catalyst: CDP-diacylglycerol--glycerol-3-phosphate 3-phosphatidyltransferase, mitochondrial (PGS1)

## Proteins
Glycerol-3-phosphate dehydrogenase [NAD(+)], cytoplasmic (GPD1, P21695); 1-Acyl-sn-glycerol-3-phosphate acyltransferase epsilon (AGPAT5, Q9NUQ2); Phosphatidate cytidylyltransferase 2 (CDS2, O95674); CDP-diacylglycerol--glycerol-3-phosphate 3-phosphatidyltransferase, mitochondrial (PGS1, Q32NB8); Phosphatidylglycerophosphatase and protein-tyrosine phosphatase 1 (PTPMT1, Q8WUK0); Cardiolipin synthase (CRLS1, Q9UJA2); Glycerol-3-phosphate acyltransferase

## Genes in the diagram
GPAM

## Metabolites
CDP-DG(18:2(9Z,12Z)/20:4(5Z,8Z,11Z,14Z)); CDP-DG(22:6(4Z,7Z,10Z,13Z,16Z,19Z)/20:2(11Z,14Z)); Coenzyme A; Cytidine monophosphate; Cytidine triphosphate; Dihydroxyacetone phosphate; Docosahexaenoyl-CoA; Eicosadienoyl-CoA; Glycerol 3-phosphate; Hydrogen Ion; LysoPA(22:6(4Z,7Z,10Z,13Z,16Z,19Z)/0:0); NAD; NADH; PA(22:6(4Z,7Z,10Z,13Z,16Z,19Z)/20:2(11Z,14Z)); PG(16:0/16:0); PGP(22:6(4Z,7Z,10Z,13Z,16Z,19Z)/20:2(11Z,14Z)); Phosphate; Pyrophosphate; Water

## References
PMID 16678169, PMID 21173190, PMID 22409430, PMID 18238778, PMID 16460752, PMID 24549054, PMID 7772607, PMID 14702039, PMID 17974005